Metabolic pathways - Pseudomonas aeruginosa NCGM2.S1 (part 7 of 11)
KEGG pathway pnc01100
Organism: Pseudomonas aeruginosa NCGM2.S1 (Prokaryotes > Bacteria > other Gammaproteobacteria > Pseudomonas)
Genes are placed on KEGG's reference pathway by orthology. The organism may not use every step.

GABA biosynthesis, prokaryotes, putrescine => GABA (module M00136, partly present):
Step 3: gamma-Glutamyl-gamma-aminobutyraldehyde <=> 4-(L-gamma-Glutamylamino)butanoate. gamma-Glutamyl-gamma-aminobutyraldehyde + NAD+ + H2O <=> 4-(L-gamma-Glutamylamino)butanoate + NADH + H+ (R07417, EC 1.2.1.99). Catalysed by 4-(gamma-glutamylamino)butanal dehydrogenase: aldH (NCGM2_0225), aldH (NCGM2_5393). Alternatively: gamma-Glutamyl-gamma-aminobutyraldehyde + NADP+ + H2O <=> 4-(L-gamma-Glutamylamino)butanoate + NADPH + H+ (R07418, EC 1.2.1.99). Catalysed by 4-(gamma-glutamylamino)butanal dehydrogenase: aldH.
Step 4: 4-(L-gamma-Glutamylamino)butanoate <=> 4-Aminobutanoate. Reaction R07419. No gene is listed for this step.

C1-unit interconversion, prokaryotes (module M00140, partly present):
Step 1: Tetrahydrofolate <=> 5,10-Methylenetetrahydrofolate. Reaction R00945 (glyA, glyA2), as in step 4 of module M00975.
Step 2: 5,10-Methylenetetrahydrofolate <=> 5,10-Methenyltetrahydrofolate. 5,10-Methylenetetrahydrofolate + NADP+ <=> 5,10-Methenyltetrahydrofolate + NADPH (R01220, EC 1.5.1.5). Catalysed by methylenetetrahydrofolate dehydrogenase (NADP+) / methenyltetrahydrofolate cyclohydrolase: folD (NCGM2_2700).
Step 3: 5,10-Methenyltetrahydrofolate <=> 10-Formyltetrahydrofolate. 5,10-Methenyltetrahydrofolate + H2O <=> 10-Formyltetrahydrofolate + H+ (R01655, EC 3.5.4.9). Catalysed by methylenetetrahydrofolate dehydrogenase (NADP+) / methenyltetrahydrofolate cyclohydrolase: folD.
Step 4: 10-Formyltetrahydrofolate <=> Tetrahydrofolate. Reaction R00943. No gene is listed for this step.

Isoleucine biosynthesis, pyruvate => 2-oxobutanoate (module M00535, partly present):
Step 1: Pyruvate <=> (R)-2-Methylmalate. Reaction R07399. No gene is listed for this step.
Step 2: (R)-2-Methylmalate <=> 2-Methylmaleate. (R)-2-Methylmalate <=> 2-Methylmaleate + H2O (R03896, EC 4.2.1.35). Catalysed by 3-isopropylmalate/(R)-2-methylmalate dehydratase large subunit: leuC; 3-isopropylmalate/(R)-2-methylmalate dehydratase small subunit: leuD.
Step 3: 2-Methylmaleate <=> D-erythro-3-Methylmalate. 2-Methylmaleate + H2O <=> D-erythro-3-Methylmalate (R03898, EC 4.2.1.35). Catalysed by 3-isopropylmalate/(R)-2-methylmalate dehydratase large subunit: leuC; 3-isopropylmalate/(R)-2-methylmalate dehydratase small subunit: leuD.
Step 4: D-erythro-3-Methylmalate <=> 2-Oxobutanoate. 2-Oxobutanoate + CO2 + NADH + H+ <=> D-erythro-3-Methylmalate + NAD+ (R00994, EC 1.1.1.85). Catalysed by 3-isopropylmalate dehydrogenase: leuB.

Thiamine salvage pathway, HMP/HET => TMP (module M00899, partly present):
Step 1: 5-(2-Hydroxyethyl)-4-methylthiazole <=> 4-Methyl-5-(2-phosphooxyethyl)thiazole. Reaction R04448. No gene is listed for this step.
Step 2: New starting compound: 4-Amino-5-hydroxymethyl-2-methylpyrimidine <=> 4-Amino-2-methyl-5-(phosphooxymethyl)pyrimidine. ATP + 4-Amino-5-hydroxymethyl-2-methylpyrimidine <=> ADP + 4-Amino-2-methyl-5-(phosphooxymethyl)pyrimidine (R03471, EC 2.7.1.49). Catalysed by hydroxymethylpyrimidine/phosphomethylpyrimidine kinase: thiD.
Step 3: 4-Amino-2-methyl-5-(phosphooxymethyl)pyrimidine <=> 4-Amino-5-hydroxymethyl-2-methylpyrimidine diphosphate. Reaction R04509 (thiD), as in step 7 of module M00895.
Step 4: 4-Amino-5-hydroxymethyl-2-methylpyrimidine diphosphate + 4-Methyl-5-(2-phosphooxyethyl)thiazole <=> Thiamin monophosphate. 4-Amino-5-hydroxymethyl-2-methylpyrimidine diphosphate + 4-Methyl-5-(2-phosphooxyethyl)thiazole <=> Diphosphate + Thiamin monophosphate (R03223, EC 2.5.1.3). Catalysed by thiamine-phosphate pyrophosphorylase: thiE.

Acylglycerol degradation (module M00098, partly present):
Step 1: Triacylglycerol <=> 1,2-Diacyl-sn-glycerol. Triacylglycerol + H2O <=> 1,2-Diacyl-sn-glycerol + Fatty acid (R02250, EC 3.1.1.3). Catalysed by triacylglycerol lipase: lipC (NCGM2_0717), lipA (NCGM2_3972).
Step 2: 1,2-Diacyl-sn-glycerol <=> 1-Acylglycerol. 1,2-Diacyl-sn-glycerol + H2O <=> 1-Acylglycerol + Fatty acid (R02687, EC 3.1.1.3). Catalysed by triacylglycerol lipase: lipC, lipA.
Step 3: 1-Acylglycerol <=> Glycerol. Reaction R01351. No gene is listed for this step.

Glycogen degradation, glycogen => glucose-6P (module M00855, partly present):
Step 1: Starch <=> D-Glucose 1-phosphate. Starch + Orthophosphate <=> Amylose + D-Glucose 1-phosphate (R02111, EC 2.4.1.1). Catalysed by glycogen phosphorylase: glgP (NCGM2_3125); 4-alpha-glucanotransferase: malQ (NCGM2_3147).
Step 2: D-Glucose 1-phosphate <=> D-Glucose 6-phosphate (R08639, EC 5.4.2.2). Catalysed by phosphomannomutase / phosphoglucomutase: algC.

Staphylopine biosynthesis, L-histidine => staphylopine (module M00949, partly present):
Step 1: L-Histidine <=> D-Histidine. Reaction R12313. No gene is listed for this step.
Step 2: D-Histidine <=> (2S)-2-Amino-4-{[(1R)-1-carboxy-2-(1H-imidazol-4-yl)ethyl]amino}butanoate. S-Adenosyl-L-methionine + D-Histidine <=> (2S)-2-Amino-4-{[(1R)-1-carboxy-2-(1H-imidazol-4-yl)ethyl]amino}butanoate + 5'-Methylthioadenosine (R12341, EC 2.5.1.152). Catalysed by histidine 2-aminobutanoyltransferase: NCGM2_0693.
Step 3: (2S)-2-Amino-4-{[(1R)-1-carboxy-2-(1H-imidazol-4-yl)ethyl]amino}butanoate <=> Staphylopine. Staphylopine + NADP+ + H2O <=> (2S)-2-Amino-4-{[(1R)-1-carboxy-2-(1H-imidazol-4-yl)ethyl]amino}butanoate + Pyruvate + NADPH + H+ (R12237, EC 1.5.1.52). Catalysed by staphylopine/pseudopaline/yersinopine dehydrogenase: NCGM2_0694.

GDP-DDmanHep biosynthesis, sedoheptulose-7P => GDP-DDmanHep (module M01028, partly present):
Step 1: Sedoheptulose 7-phosphate <=> D-glycero-alpha-D-manno-Heptose 7-phosphate (R09769, EC 5.3.1.28). Catalysed by D-sedoheptulose 7-phosphate isomerase: gmhA.
Step 2: D-glycero-alpha-D-manno-Heptose 7-phosphate <=> D-glycero-alpha-D-manno-Heptose 1,7-bisphosphate. Reaction R09770. No gene is listed for this step.
Step 3: D-glycero-alpha-D-manno-Heptose 1,7-bisphosphate <=> D-glycero-alpha-D-manno-Heptose 1-phosphate. D-glycero-alpha-D-manno-Heptose 1,7-bisphosphate + H2O <=> D-glycero-alpha-D-manno-Heptose 1-phosphate + Orthophosphate (R09771, EC 3.1.3.83). Catalysed by D-glycero-D-manno-heptose 1,7-bisphosphate phosphatase: NCGM2_0006.
Step 4: D-glycero-alpha-D-manno-Heptose 1-phosphate <=> GDP-D-glycero-alpha-D-manno-heptose. Reaction R09772. No gene is listed for this step.

Dimethylsulfoniopropionate (DMSP) degradation, demethylation pathway, DMSP => methanethiol (module M00990, partly present):
Step 1: S,S-Dimethyl-beta-propiothetin <=> 3-(Methylthio)propanoate. Reaction R10333. No gene is listed for this step.
Step 2: 3-(Methylthio)propanoate <=> 3-(Methylthio)propanoyl-CoA. ATP + 3-(Methylthio)propanoate + CoA <=> AMP + Diphosphate + 3-(Methylthio)propanoyl-CoA (R10820, EC 6.2.1.44). Catalysed by 3-(methylthio)propionyl---CoA ligase: NCGM2_3208, NCGM2_5397.
Step 3: 3-(Methylthio)propanoyl-CoA <=> 3-(Methylthio)acryloyl-CoA. 3-(Methylthio)propanoyl-CoA + Acceptor <=> 3-(Methylthio)acryloyl-CoA + Reduced acceptor (R11130, EC 1.3.99.41). Catalysed by 3-(methylsulfanyl)propanoyl-CoA dehydrogenase: NCGM2_2168, NCGM2_5398, NCGM2_5688, NCGM2_5689, NCGM2_5690, NCGM2_5945.
Step 4: 3-(Methylthio)acryloyl-CoA <=> Methanethiol + Acetaldehyde. Reaction R10936. No gene is listed for this step.

Further reactions:
  (25R)-3alpha,7alpha,12alpha-Trihydroxy-5beta-cholestan-26-oyl-CoA <=> (25S)-3alpha,7alpha,12alpha-Trihydroxy-5beta-cholestan-26-oyl-CoA (R08734, EC 5.1.99.4). Catalysed by alpha-methylacyl-CoA racemase: NCGM2_2062.
  (25R)-3alpha,7alpha-Dihydroxy-5beta-cholestanoyl-CoA <=> (25S)-3alpha,7alpha-Dihydroxy-5beta-cholestanoyl-CoA (R08739, EC 5.1.99.4). Catalysed by alpha-methylacyl-CoA racemase: NCGM2_2062.
  3-Hydroxypropionyl-CoA <=> Propenoyl-CoA. 3-Hydroxypropionyl-CoA <=> Propenoyl-CoA + H2O (R03045, EC 4.2.1.17). Catalysed by enoyl-CoA hydratase: NCGM2_2520, fadB; 3-hydroxyacyl-CoA dehydrogenase / enoyl-CoA hydratase / 3-hydroxybutyryl-CoA epimerase: fadB; 3-hydroxyacyl-CoA dehydrogenase / enoyl-CoA hydratase / 3-hydroxybutyryl-CoA epimerase / enoyl-CoA isomerase: fadB.
  Propenoyl-CoA <=> Propanoyl-CoA. Propanoyl-CoA + NADP+ <=> Propenoyl-CoA + NADPH + H+ (R00919, EC 1.3.1.-). Catalysed by acrylyl-CoA reductase (NADPH): yhfP (NCGM2_2745).
  (3S)-Citramalyl-CoA <=> Acetyl-CoA + Pyruvate (R00237, EC 4.1.3.25). Catalysed by (S)-citramalyl-CoA lyase: NCGM2_1661.
  3-Oxo-OPC8-CoA <=> OPC6-CoA. OPC6-CoA + Acetyl-CoA <=> CoA + 3-Oxo-OPC8-CoA (R07891, EC 2.3.1.16). Catalysed by acetyl-CoA acyltransferase: phaA, fadA, NCGM2_4592.
  3-Oxo-OPC6-CoA <=> OPC4-CoA. OPC4-CoA + Acetyl-CoA <=> CoA + 3-Oxo-OPC6-CoA (R07895, EC 2.3.1.16). Catalysed by acetyl-CoA acyltransferase: phaA, fadA, NCGM2_4592.
  3-Oxo-OPC4-CoA <=> (+)-7-Isojasmonic acid CoA. (+)-7-Isojasmonic acid CoA + Acetyl-CoA <=> CoA + 3-Oxo-OPC4-CoA (R07899, EC 2.3.1.16). Catalysed by acetyl-CoA acyltransferase: phaA, fadA, NCGM2_4592.
  (R)-3-Hydroxybutanoyl-CoA <=> Crotonoyl-CoA. (R)-3-Hydroxybutanoyl-CoA <=> Crotonoyl-CoA + H2O (R03027, EC 4.2.1.55). Catalysed by 3-hydroxybutyryl-CoA dehydratase: phaJ1 (NCGM2_4430).
  2-Oxoglutarate <=> L-Glutamate. L-Glutamate + NADP+ + H2O <=> 2-Oxoglutarate + Ammonia + NADPH + H+ (R00248, EC 1.4.1.13, 1.4.1.4). Catalysed by glutamate dehydrogenase (NADP+): gdhA (NCGM2_1006); glutamate synthase (NADPH) large chain: gltB (NCGM2_0476); glutamate synthase (NADPH) small chain: gltD (NCGM2_0477).
  D-Erythrose 4-phosphate + Glycerone phosphate <=> Sedoheptulose 1,7-bisphosphate. Sedoheptulose 1,7-bisphosphate <=> Glycerone phosphate + D-Erythrose 4-phosphate (R01829, EC 4.1.2.13). Catalysed by fructose-bisphosphate aldolase, class II: fda.
  trans-Anhydromevalonate 5-phosphate <=> Isopentenyl phosphate. trans-Anhydromevalonate 5-phosphate <=> Isopentenyl phosphate + CO2 (R12895, EC 4.1.1.126). Catalysed by flavin prenyltransferase: NCGM2_5218.
  Phosphoenolpyruvate <=> Pyruvate. ATP + Pyruvate <=> ADP + Phosphoenolpyruvate (R00200, EC 2.7.1.40). Catalysed by pyruvate kinase: pykA (NCGM2_1275), pykF (NCGM2_2383).
  Chorismate <=> Isochorismate (R01717, EC 5.4.4.2). Catalysed by salicylate biosynthesis isochorismate synthase: pchA (NCGM2_5476).
  1,4-Dihydroxy-2-naphthoyl-CoA <=> 1,4-Dihydroxy-2-naphthoate. 1,4-Dihydroxy-2-naphthoyl-CoA + H2O <=> 1,4-Dihydroxy-2-naphthoate + CoA (R07262, EC 3.1.2.28). Catalysed by 1,4-dihydroxy-2-naphthoyl-CoA hydrolase: NCGM2_2509.
  Delta1-Piperideine-2-carboxylate <=> L-Pipecolate. L-Pipecolate + NADP+ <=> Delta1-Piperideine-2-carboxylate + NADPH + H+ (R02203, EC 1.5.1.21). Catalysed by delta1-piperideine-2-carboxylate reductase: NCGM2_2134.
  L-Pipecolate <=> (S)-2,3,4,5-Tetrahydropyridine-2-carboxylate. (S)-2,3,4,5-Tetrahydropyridine-2-carboxylate <=> L-Pipecolate (R08414). Catalysed by L-pipecolate oxidase: NCGM2_1889.
  L-2-Aminoadipate 6-semialdehyde <=> L-2-Aminoadipate (R13037). Catalysed by L-aminoadipate-semialdehyde dehydrogenase: pcd (NCGM2_1888).
  L-2-Aminoadipate <=> 2-Oxoadipate. L-2-Aminoadipate + 2-Oxoglutarate <=> 2-Oxoadipate + L-Glutamate (R01939, EC 2.6.1.39). Catalysed by 2-aminoadipate transaminase: NCGM2_2547.
  2-Phosphoglycolate <=> Glycolate. 2-Phosphoglycolate + H2O <=> Glycolate + Orthophosphate (R01334, EC 3.1.3.18). Catalysed by phosphoglycolate phosphatase: NCGM2_0069, NCGM2_4087, gph (NCGM2_5578).
  Glycolate + Oxygen <=> Glyoxylate + Hydrogen peroxide (R00475, EC 1.1.3.15). Catalysed by glycolate dehydrogenase FAD-linked subunit: glcD (NCGM2_6122); glycolate dehydrogenase FAD-binding subunit: glcE (NCGM2_6121); glycolate dehydrogenase iron-sulfur subunit: glcF (NCGM2_6120).
  Glyoxylate + L-Glutamate <=> 2-Oxoglutarate + Glycine. Glycine + 2-Oxoglutarate <=> Glyoxylate + L-Glutamate (R00372, EC 2.6.1.-). Catalysed by 2-aminoadipate transaminase: NCGM2_2547.
  Glyoxylate <=> Glycine. L-Alanine + Glyoxylate <=> Pyruvate + Glycine (R00369, EC 2.6.1.-). Catalysed by 2-aminoadipate transaminase: NCGM2_2547.
  Hydroxypyruvate <=> D-Glycerate. D-Glycerate + NADP+ <=> Hydroxypyruvate + NADPH + H+ (R01392, EC 1.1.1.79, 1.1.1.81). Catalysed by glyoxylate/hydroxypyruvate/2-ketogluconate reductase: NCGM2_5086.
  Uridine <=> alpha-D-Ribose 1-phosphate. Uridine + Orthophosphate <=> Uracil + alpha-D-Ribose 1-phosphate (R01876, EC 2.4.2.2). Catalysed by purine/pyrimidine-nucleoside phosphorylase: yaiE.
  D-Ribulose 1-phosphate <=> Glycerone phosphate. D-Ribulose 1-phosphate <=> Glycerone phosphate + Glycolaldehyde (R12696, EC 4.1.2.17). Catalysed by L-fuculose-phosphate aldolase: NCGM2_0230.
  Demethylmenaquinol <=> Menaquinol. Demethylmenaquinol + S-Adenosyl-L-methionine <=> Menaquinol + S-Adenosyl-L-homocysteine (R09736, EC 2.1.1.163). Catalysed by demethylmenaquinone methyltransferase / 2-methoxy-6-polyprenyl-1,4-benzoquinol methylase: ubiE.
  D-Xylulose <=> D-Xylulose 5-phosphate. ATP + D-Xylulose <=> ADP + D-Xylulose 5-phosphate (R01639, EC 2.7.1.17). Catalysed by xylulokinase: mtlY (NCGM2_3351).
  2-(1,2-Epoxy-1,2-dihydrophenyl)acetyl-CoA <=> 2-Oxepin-2(3H)-ylideneacetyl-CoA (R09837, EC 5.3.3.18). Catalysed by 2-(1,2-epoxy-1,2-dihydrophenyl)acetyl-CoA isomerase: NCGM2_0538.
  3-Oxo-5,6-dehydrosuberyl-CoA <=> 5-Carboxy-2-pentenoyl-CoA. 3-Oxo-5,6-dehydrosuberyl-CoA + CoA <=> 5-Carboxy-2-pentenoyl-CoA + Acetyl-CoA (R09839, EC 2.3.1.223). Catalysed by 2-(1,2-epoxy-1,2-dihydrophenyl)acetyl-CoA isomerase: NCGM2_0538.
  5-Carboxy-2-pentenoyl-CoA <=> (3S)-3-Hydroxyadipyl-CoA. 5-Carboxy-2-pentenoyl-CoA + H2O <=> (3S)-3-Hydroxyadipyl-CoA (R06942, EC 4.2.1.17). Catalysed by enoyl-CoA hydratase: NCGM2_2520, fadB; 3-hydroxyacyl-CoA dehydrogenase / enoyl-CoA hydratase / 3-hydroxybutyryl-CoA epimerase: fadB; 3-hydroxyacyl-CoA dehydrogenase / enoyl-CoA hydratase / 3-hydroxybutyryl-CoA epimerase / enoyl-CoA isomerase: fadB.
  (3S)-3-Hydroxyadipyl-CoA <=> 3-Oxoadipyl-CoA. (3S)-3-Hydroxyadipyl-CoA + NAD+ <=> 3-Oxoadipyl-CoA + NADH + H+ (R06941, EC 1.1.1.157, 1.1.1.35). Catalysed by 3-hydroxybutyryl-CoA dehydrogenase: paaH (NCGM2_2519), paaH (NCGM2_4720); 3-hydroxyacyl-CoA dehydrogenase / enoyl-CoA hydratase / 3-hydroxybutyryl-CoA epimerase: fadB; 3-hydroxyacyl-CoA dehydrogenase / enoyl-CoA hydratase / 3-hydroxybutyryl-CoA epimerase / enoyl-CoA isomerase: fadB.
  3-Oxoadipyl-CoA <=> Succinyl-CoA. Succinyl-CoA + Acetyl-CoA <=> CoA + 3-Oxoadipyl-CoA (R00829, EC 2.3.1.16). Catalysed by acetyl-CoA acyltransferase: phaA, fadA, NCGM2_4592.
  Coproporphyrin III <=> Fe-coproporphyrin III. Fe-coproporphyrin III + 2 H+ <=> Coproporphyrin III + Fe2+ (R11329, EC 4.99.1.9). Catalysed by protoporphyrin/coproporphyrin ferrochelatase: hemH.
  Oxaloacetate <=> L-Aspartate. L-Aspartate + 2-Oxoglutarate <=> Oxaloacetate + L-Glutamate (R00355, EC 2.6.1.1). Catalysed by aspartate aminotransferase: phhC.
  Pyruvate <=> L-Alanine. L-Alanine + 2-Oxoglutarate <=> Pyruvate + L-Glutamate (R00258, EC 2.6.1.2). Catalysed by alanine-synthesizing transaminase: yfbQ (NCGM2_3933).
  N-Acetyl-L-citrulline <=> L-Citrulline. N-Acetyl-L-citrulline + H2O <=> Acetate + L-Citrulline (R09107, EC 3.5.1.16). Catalysed by acetylornithine deacetylase: argE, NCGM2_6163.
  Anthranilate <=> Anthraniloyl-CoA. ATP + Anthranilate + CoA <=> AMP + Diphosphate + Anthraniloyl-CoA (R00982, EC 6.2.1.32). Catalysed by anthranilate-CoA ligase: pqsA (NCGM2_1850).
  Anthraniloyl-CoA <=> 2-Methylquinolin-4-ol. Anthraniloyl-CoA + 2 Malonyl-CoA <=> 2-Methylquinolin-4-ol + 3 CO2 + 3 CoA (R12049, EC 2.3.1.-). Catalysed by acyl carrier protein: NCGM2_2787, acpP (NCGM2_4079), NCGM2_4464.
  Indoleglycerol phosphate <=> Indole. Indoleglycerol phosphate <=> Indole + D-Glyceraldehyde 3-phosphate (R02340, EC 4.2.1.20). Catalysed by tryptophan synthase alpha chain: trpA; tryptophan synthase beta chain: trpB.
  Acetate <=> Acetyl-CoA. ATP + Acetate + CoA <=> AMP + Diphosphate + Acetyl-CoA (R00235, EC 6.2.1.1). Catalysed by acetyl-CoA synthetase: acsB (NCGM2_0806), acsA (NCGM2_1665), NCGM2_3563.
  5,10-Methylenetetrahydrofolate <=> 5-Methyltetrahydrofolate. 5-Methyltetrahydrofolate + NAD+ <=> 5,10-Methylenetetrahydrofolate + NADH + H+ (R07168, EC 1.5.1.54). Catalysed by methylenetetrahydrofolate reductase (NADH): metF (NCGM2_5767).
  L-4-Hydroxyphenylglycine + L-Arginine + L-Serine <=> Nocardicin G. 5 ATP + 3 L-4-Hydroxyphenylglycine + L-Arginine + L-Serine + H2O <=> 5 AMP + 5 Diphosphate + Nocardicin G + L-4-Hydroxyphenylglycyl-L-arginine (R10880). Catalysed by MbtH protein: NCGM2_3417.
  D-Glyceraldehyde 3-phosphate <=> 3-Phospho-D-glycerate. D-Glyceraldehyde 3-phosphate + NADP+ + H2O <=> 3-Phospho-D-glycerate + NADPH + H+ (R01058, EC 1.2.1.9). Catalysed by glyceraldehyde-3-phosphate dehydrogenase (NADP+): gapB (NCGM2_3335).
  5-Aminopentanal <=> 5-Aminopentanoate. 5-Aminopentanal + NAD+ + H2O <=> 5-Aminopentanoate + NADH + H+ (R12215, EC 1.2.1.19). Catalysed by aminobutyraldehyde dehydrogenase: NCGM2_3213.
  Thiamin monophosphate <=> Thiamine. Thiamin monophosphate + H2O <=> Thiamine + Orthophosphate (R02135, EC 3.1.3.1, 3.1.3.100). Catalysed by alkaline phosphatase: phoA; ribosome biogenesis GTPase / thiamine phosphate phosphatase: NCGM2_0568.
  UDP-N-acetyl-alpha-D-glucosamine <=> UDP-2-acetamido-4-dehydro-2,6-dideoxyglucose. UDP-N-acetyl-alpha-D-glucosamine <=> UDP-2-acetamido-4-dehydro-2,6-dideoxyglucose + H2O (R10266, EC 4.2.1.135). Catalysed by UDP-N-acetylglucosamine 4,6-dehydratase: wbpM (NCGM2_4269).
  2-trans,6-trans-Farnesal <=> Farnesoic acid. 2-trans,6-trans-Farnesal + NAD+ + H2O <=> Farnesoic acid + NADH + H+ (R08146, EC 1.2.1.3). Catalysed by aldehyde dehydrogenase (NAD+): pchA.
  Nicotinate <=> 6-Hydroxynicotinate. Nicotinate + H2O + 2 Ferricytochrome <=> 6-Hydroxynicotinate + 2 Ferrocytochrome + 2 H+ (R09473, EC 1.17.2.1). Catalysed by nicotinate dehydrogenase subunit A: NCGM2_2493; nicotinate dehydrogenase subunit B: NCGM2_2492.
  L-Threonine <=> 2-Oxobutanoate. L-Threonine <=> 2-Oxobutanoate + Ammonia (R00996, EC 4.3.1.19). Catalysed by threonine dehydratase: NCGM2_1625, ilvA2, ilvA1.
  L-Cystathionine <=> L-Cysteine. L-Cystathionine + H2O <=> L-Cysteine + Ammonia + 2-Oxobutanoate (R01001, EC 4.4.1.1). Catalysed by cystathionine gamma-lyase: NCGM2_5798.
  7,8-Dihydroneopterin 3'-triphosphate <=> 6-Pyruvoyltetrahydropterin. 7,8-Dihydroneopterin 3'-triphosphate <=> 6-Pyruvoyltetrahydropterin + Triphosphate (R04286, EC 4.2.3.12). Catalysed by 6-pyruvoyltetrahydropterin/6-carboxytetrahydropterin synthase: ptpS.
  Ammonia <=> L-Glutamine. ATP + L-Glutamate + Ammonia <=> ADP + Orthophosphate + L-Glutamine (R00253, EC 6.3.1.2). Catalysed by glutamine synthetase: spuB (NCGM2_0312), NCGM2_0314, glnA (NCGM2_0390), NCGM2_2455, NCGM2_3014, NCGM2_4487, NCGM2_6287, NCGM2_6302.
  L-Aspartate 4-semialdehyde <=> L-2,4-Diaminobutanoate. L-Glutamate + L-Aspartate 4-semialdehyde <=> 2-Oxoglutarate + L-2,4-Diaminobutanoate (R06977, EC 2.6.1.76). Catalysed by diaminobutyrate-2-oxoglutarate transaminase: NCGM2_3212, pvdH (NCGM2_3418).
  Propanoyl-CoA <=> Propenoyl-CoA. Electron-transferring flavoprotein + Propanoyl-CoA <=> Reduced electron-transferring flavoprotein + Propenoyl-CoA (R04432, EC 1.3.8.1). Catalysed by butyryl-CoA dehydrogenase: acdA.
  3-Oxopropanoate <=> Acetyl-CoA. 3-Oxopropanoate + CoA + NAD+ <=> Acetyl-CoA + CO2 + NADH + H+ (R00705, EC 1.2.1.18, 1.2.1.27). Catalysed by malonate-semialdehyde dehydrogenase (acetylating) / methylmalonate-semialdehyde dehydrogenase: mmsA (NCGM2_0134), NCGM2_1473, mmsA (NCGM2_4696).
  3-Oxopropanoate <=> Acetyl-CoA. 3-Oxopropanoate + CoA + NADP+ <=> Acetyl-CoA + CO2 + NADPH + H+ (R00706, EC 1.2.1.18). Catalysed by malonate-semialdehyde dehydrogenase (acetylating) / methylmalonate-semialdehyde dehydrogenase: mmsA, NCGM2_1473.
  N-Acylsphingosine <=> Sphingosine. N-Acylsphingosine + H2O <=> Fatty acid + Sphingosine (R01494, EC 3.5.1.23). Catalysed by neutral ceramidase: NCGM2_1619.
  Reduced FMN <=> FMN. Reduced FMN + NAD+ <=> FMN + NADH + H+ (R05705, EC 1.5.1.36). Catalysed by flavin reductase (NADH): hpaC (NCGM2_5293).
  p-Cumate <=> cis-2,3-Dihydroxy-2,3-dihydro-p-cumate. p-Cumate + Oxygen + NADH + H+ <=> cis-2,3-Dihydroxy-2,3-dihydro-p-cumate + NAD+ (R05247, EC 1.14.12.25). Catalysed by p-cumate 2,3-dioxygenase subunit alpha: NCGM2_3063; p-cumate 2,3-dioxygenase subunit beta: NCGM2_3065.
  Acetoacetate <=> (R)-3-Hydroxybutanoate. (R)-3-Hydroxybutanoate + NAD+ <=> Acetoacetate + NADH + H+ (R01361, EC 1.1.1.30). Catalysed by 3-hydroxybutyrate dehydrogenase: bdhA (NCGM2_2977).
  1-Dephospho-KDO2-lipid A <=> 1-PEtN-KDO2-lipid A. Phosphatidylethanolamine + 1-Dephospho-KDO2-lipid A <=> Diacylglycerol + 1-PEtN-KDO2-lipid A (R12202, EC 2.7.8.43). Catalysed by lipid A ethanolaminephosphotransferase: NCGM2_2944, NCGM2_4440.
  3-Aminopropanal <=> beta-Alanine. 3-Aminopropanal + NAD+ + H2O <=> beta-Alanine + NADH + H+ (R00904, EC 1.2.1.3). Catalysed by aldehyde dehydrogenase (NAD+): pchA.
  8-Amino-7-(carboxyamino)nonanoate <=> Dethiobiotin. 8-Amino-7-(carboxyamino)nonanoate + ATP <=> Dethiobiotin + ADP + Orthophosphate (R12934, EC 6.3.3.3). Catalysed by dethiobiotin synthetase: bioD.
  CDP-4-dehydro-6-deoxy-D-glucose <=> CDP-4-dehydro-3,6-dideoxy-D-glucose. CDP-4-dehydro-3,6-dideoxy-D-glucose + NAD+ + H2O <=> CDP-4-dehydro-6-deoxy-D-glucose + NADH + H+ (R03391, EC 1.17.1.1). Catalysed by CDP-4-dehydro-6-deoxyglucose reductase, E3: ubiB (NCGM2_5997).
  CDP-4-dehydro-6-deoxy-D-glucose <=> CDP-4-dehydro-3,6-dideoxy-D-glucose. CDP-4-dehydro-3,6-dideoxy-D-glucose + NADP+ + H2O <=> CDP-4-dehydro-6-deoxy-D-glucose + NADPH + H+ (R03392, EC 1.17.1.1). Catalysed by CDP-4-dehydro-6-deoxyglucose reductase, E3: ubiB.
  1D-myo-Inositol 3-phosphate <=> myo-Inositol. 1D-myo-Inositol 3-phosphate + H2O <=> myo-Inositol + Orthophosphate (R01187, EC 3.1.3.25). Catalysed by myo-inositol-1(or 4)-monophosphatase: suhB (NCGM2_5005).
  L-Arginine <=> Agmatine. L-Arginine <=> Agmatine + CO2 (R00566, EC 4.1.1.19). Catalysed by arginine decarboxylase: adi (NCGM2_2730); arginine decarboxylase: speA (NCGM2_0690).
  (S)-Malate <=> Pyruvate + CO2. (S)-Malate + NADP+ <=> Pyruvate + CO2 + NADPH + H+ (R00216, EC 1.1.1.40). Catalysed by malate dehydrogenase (oxaloacetate-decarboxylating)(NADP+): maeB (NCGM2_0466).
  UDP-alpha-D-galactose <=> UDP-glucose. UDP-glucose <=> UDP-alpha-D-galactose (R00291, EC 5.1.3.2). Catalysed by UDP-glucose 4-epimerase: NCGM2_5269.
  sn-Glycerol 3-phosphate <=> 1-Acyl-sn-glycerol 3-phosphate. sn-Glycerol 3-phosphate + Acyl-CoA <=> 1-Acyl-sn-glycerol 3-phosphate + CoA (R00851, EC 2.3.1.15). Catalysed by glycerol-3-phosphate O-acyltransferase: plsB (NCGM2_4804).
  1-Acyl-sn-glycerol 3-phosphate <=> Phosphatidate. Phosphatidate + CoA <=> 1-Acyl-sn-glycerol 3-phosphate + Acyl-CoA (R02241, EC 2.3.1.51). Catalysed by 1-acyl-sn-glycerol-3-phosphate acyltransferase: NCGM2_0005.
  UDP-2-acetamido-2,6-dideoxy-beta-L-arabino-hexos-4-ulose <=> UDP-2-acetamido-2,6-dideoxy-beta-L-lyxo-4-hexulose (R12553, EC 1.1.1.367). Catalysed by UDP-2-acetamido-2,6-beta-L-arabino-hexul-4-ose reductase: wbjC (NCGM2_4270).
  UDP-2-acetamido-2,6-dideoxy-beta-L-lyxo-4-hexulose <=> UDP-2-acetamido-2,6-dideoxy-beta-L-talose. UDP-2-acetamido-2,6-dideoxy-beta-L-lyxo-4-hexulose + NADPH + H+ <=> UDP-2-acetamido-2,6-dideoxy-beta-L-talose + NADP+ (R12552, EC 1.1.1.367). Catalysed by UDP-2-acetamido-2,6-beta-L-arabino-hexul-4-ose reductase: wbjC.
  (S)-1-Pyrroline-5-carboxylate <=> L-Proline. L-Proline + NAD+ <=> (S)-1-Pyrroline-5-carboxylate + NADH + H+ (R01248, EC 1.5.1.2). Catalysed by pyrroline-5-carboxylate reductase: proC.
  Prephenate <=> 3-(4-Hydroxyphenyl)pyruvate. Prephenate + NAD+ <=> 3-(4-Hydroxyphenyl)pyruvate + CO2 + NADH + H+ (R01728, EC 1.3.1.12). Catalysed by cyclohexadieny/prephenate dehydrogenase / 3-phosphoshikimate 1-carboxyvinyltransferase: NCGM2_4275.
  4-Aminobutanoate <=> Succinate semialdehyde. 4-Aminobutanoate + 2-Oxoglutarate <=> Succinate semialdehyde + L-Glutamate (R01648, EC 2.6.1.19). Catalysed by 5-aminovalerate/4-aminobutyrate aminotransferase: gabT.
  Succinate semialdehyde <=> Succinate. Succinate semialdehyde + NAD+ + H2O <=> Succinate + NADH + H+ (R00713, EC 1.2.1.16). Catalysed by succinate-semialdehyde dehydrogenase / glutarate-semialdehyde dehydrogenase: gabD.
  Succinate semialdehyde <=> Succinate. Succinate semialdehyde + NADP+ + H2O <=> Succinate + NADPH + H+ (R00714, EC 1.2.1.16, 1.2.1.79). Catalysed by succinate-semialdehyde dehydrogenase / glutarate-semialdehyde dehydrogenase: gabD.
  Siroheme <=> 12,18-Didecarboxysiroheme. Siroheme <=> 12,18-Didecarboxysiroheme + 2 CO2 (R12000, EC 4.1.1.111). Catalysed by siroheme decarboxylase: nirD (NCGM2_5681), nirL (NCGM2_5682), nirG (NCGM2_5683), nirH (NCGM2_5684).
  L-Arogenate <=> L-Phenylalanine. L-Arogenate <=> L-Phenylalanine + H2O + CO2 (R00691, EC 4.2.1.51, 4.2.1.91). Catalysed by cyclohexadienyl dehydratase: pheC; chorismate mutase / prephenate dehydratase: pheA.
  L-Ornithine <=> Putrescine. L-Ornithine <=> Putrescine + CO2 (R00670, EC 4.1.1.17). Catalysed by ornithine decarboxylase: speC (NCGM2_1081).
  Nitrate <=> Nitrite. Nitrate + Hydroquinone <=> Nitrite + Quinone + H2O (R09497, EC 1.7.5.1). Catalysed by nitrate reductase / nitrite oxidoreductase, alpha subunit: narG; nitrate reductase / nitrite oxidoreductase, beta subunit: narH; nitrate reductase gamma subunit: narI.
  Thiosulfate <=> Tetrathionate. 2 Thiosulfate + 2 Ferricytochrome c <=> Tetrathionate + 2 Ferrocytochrome c (R00029, EC 1.8.2.2). Catalysed by thiosulfate dehydrogenase: NCGM2_1025, NCGM2_3484.
  Hexadecanoic acid <=> Palmitoyl-CoA. ATP + Hexadecanoic acid + CoA <=> AMP + Palmitoyl-CoA + Diphosphate (R01280, EC 6.2.1.3). Catalysed by long-chain-fatty-acid---CoA ligase: NCGM2_2508, fadD1 (NCGM2_4427), fadD2 (NCGM2_4428).
  Ubiquinone + NADH + H+ => Ubiquinol + NAD+. Ubiquinone + NADH + H+ + 4 H+ <=> Ubiquinol + NAD+ + 4 H+ (R11945, EC 7.1.1.2). Catalysed by NADH-quinone oxidoreductase subunit A: nuoA (NCGM2_2801), nuoA (NCGM2_3653); NADH-quinone oxidoreductase subunit B: nuoB (NCGM2_3654); NADH-quinone oxidoreductase subunit E: nuoE (NCGM2_3656); NADH-quinone oxidoreductase subunit F: nuoF (NCGM2_3657); NADH-quinone oxidoreductase subunit G: nuoG (NCGM2_3658); NADH-quinone oxidoreductase subunit H: nuoH (NCGM2_3659); NADH-quinone oxidoreductase subunit I: nuoI (NCGM2_3660); NADH-quinone oxidoreductase subunit J: nuoJ (NCGM2_3661); NADH-quinone oxidoreductase subunit K: nuoK (NCGM2_3662); NADH-quinone oxidoreductase subunit L: nuoL (NCGM2_3663); NADH-quinone oxidoreductase subunit M: nuoM (NCGM2_3664); NADH-quinone oxidoreductase subunit N: nuoN (NCGM2_3665); NADH-quinone oxidoreductase subunit C/D: nuoD (NCGM2_3655).
  D-Ribose 5-phosphate <=> 5-Phospho-alpha-D-ribose 1-diphosphate. ATP + D-Ribose 5-phosphate <=> AMP + 5-Phospho-alpha-D-ribose 1-diphosphate (R01049, EC 2.7.6.1). Catalysed by ribose-phosphate pyrophosphokinase: prs (NCGM2_0916).
  2-Oxoadipate <=> Glutaryl-CoA. 2-Oxoadipate + CoA + NAD+ <=> Glutaryl-CoA + CO2 + NADH + H+ (R01933, EC 1.2.1.-). Catalysed by dihydrolipoyl dehydrogenase: lpd3, lpdG, lpdV; 2-oxoglutarate dehydrogenase E2 component (dihydrolipoamide succinyltransferase): sucB.
  3-Dehydroshikimate <=> 3,4-Dihydroxybenzoate. 3-Dehydroshikimate <=> 3,4-Dihydroxybenzoate + H2O (R01627, EC 4.2.1.118). Catalysed by 3-dehydroshikimate dehydratase: NCGM2_0248.
